De Novo Triacylglycerol Biosynthesis TG(16:0/18:0/24:0) (SMP0073944, PW074960)

Organism: Bos taurus
Category: Metabolite Pathway / Metabolic
Propagated by homology from SMP0017675

Summary:
A triglyceride (TG, triacylglycerol, TAG, or triacylglyceride) is an ester derived from glycerol and three fatty acids. Triglycerides are the main constituents of body fat in humans and other animals, as well as vegetable fat. They are also present in the blood to enable the bidirectional transference of adipose fat and blood glucose from the liver, and are a major component of human skin oils (Wikipedia). De novo biosynthesis of triglycerides is also known as the phosphatidic acid pathway, and it is mainly associated with the liver and adipose tissue. All membrane-localized enzymes are coloured dark green in the image. First, dihydroxyacetone phosphate (or glycerone phosphate) from glycolysis is used by the cytosolic enzyme glycerol-3-phosphate dehydrogenase [NAD(+)] to synthesize sn-glycerol 3-phosphate. Second, the mitochondrial outer membrane enzyme glycerol-3-phosphate acyltransferase esterifies an acyl-group to the sn-1 position of sn-glycerol 3-phosphate to form 1-acyl-sn-glycerol 3-phosphate (lysophosphatidic acid or LPA). The next three steps are localized to the endoplasmic reticulum membrane. The enzyme 1-acyl-sn-glycerol-3-phosphate acyltransferase converts LPA into phosphatidic acid (1,2-diacyl-sn-glycerol 3-phosphate) by esterifying an acyl-group to the sn-2 position of the glycerol backbone. Next, magnesium-dependent phosphatidate phosphatase catalyzes the conversion of phosphatidic acid into diacylglycerol. Last, the enzyme diacylglycerol O-acyltransferase synthesizes triacylglycerol from diacylglycerol and a fatty acyl-CoA.

Reactions:
1. NADH + Dihydroxyacetone phosphate + Hydrogen Ion => NAD + Glycerol 3-phosphate; catalyst: Glycerol-3-phosphate dehydrogenase [NAD(+)], cytoplasmic (GPD1)
2. Palmityl-CoA + Glycerol 3-phosphate => Coenzyme A + LPA(16:0/0:0); catalyst: Dihydroxyacetone phosphate acyltransferase (GNPAT)
3. Transport: LPA(16:0/0:0) [Mitochondrial Outer Membrane] => LPA(16:0/0:0) [Endoplasmic Reticulum Membrane]
4. Stearoyl-CoA + LPA(16:0/0:0) => Coenzyme A + PA(16:0/18:0); catalyst: 1-acyl-sn-glycerol-3-phosphate acyltransferase alpha (AGPAT1)
5. Water + PA(16:0/18:0) => DG(16:0/18:0/0:0) + Phosphate; catalyst: Lipin 1 (LPIN1)
6. Tetracosanoyl-CoA + DG(16:0/18:0/0:0) => Coenzyme A + TG(16:0/18:0/24:0); catalyst: Diacylglycerol O-acyltransferase 1 (DGAT1)

Linked pathways:
Glycolysis via Dihydroxyacetone phosphate

Proteins:
Glycerol-3-phosphate dehydrogenase [NAD(+)], cytoplasmic (GPD1, Q5EA88); Dihydroxyacetone phosphate acyltransferase (GNPAT, A4IF87); Lipin 1 (LPIN1, E1BPE8); Diacylglycerol O-acyltransferase 1 (DGAT1, Q8MK44); 1-acyl-sn-glycerol-3-phosphate acyltransferase alpha (AGPAT1, Q95JH2)

Metabolites:
Coenzyme A; DG(16:0/18:0/0:0); Dihydroxyacetone phosphate; Glycerol 3-phosphate; Hydrogen Ion; LPA(16:0/0:0); NAD; NADH; PA(16:0/18:0); Palmityl-CoA; Phosphate; Stearoyl-CoA; TG(16:0/18:0/24:0); Tetracosanoyl-CoA; Water

References:
PMID 8944226, PMID 16305752, PMID 11860120, PMID 19393038, PMID 11827942, PMID 12077321